L_helveticus_CNRZ32 (BioSystemsUM/lab_models): Pentose phosphate pathway
Organism: an organism or community that the file does not name
8 reactions and 8 genes.
The model file names no subsystems; reactions are grouped by the subsystem or pathway that their identifiers have in BiGG, VMH, KEGG or MetaCyc, so a group may be only a fragment of its pathway.

reaction | equation | compartment | EC | gene rule | PMID
Phosphofructokinase (s7p) | ATP + Sedoheptulose 7-phosphate -> ADP + H+ + Sedoheptulose 1,7-bisphosphate | cytoplasm | 2.7.1, 2.7.1.11 | pfkA | -
Glucose 6 phosphate isomerase | Alpha-D-glucose 6 phosphate <-> Beta D glucose 6 phosphate | cytoplasm | 5.1.3.15, 5.3.1.9 | LHE_RS15775 | -
Glucose 6-phosphate dehydrogenase (g6p-B) | Beta D glucose 6 phosphate + NADP+ -> 6-phospho-D-glucono-1,5-lactone + H+ + NADPH | cytoplasm | 1.1.1.363, 1.1.1.49 | LHE_RS21250 | -
6-phosphogluconolactonase | 6-phospho-D-glucono-1,5-lactone + H2O -> 6-Phospho-D-gluconate + H+ | cytoplasm | 3.1.1.31 | LHE_RS15310 | -
Phosphogluconate dehydrogenase | 6-Phospho-D-gluconate + NADP+ -> CO2 + NADPH + D-Ribulose 5-phosphate | cytoplasm | 1.1.1.351, 1.1.1.44 | gndA | -
D-Ribulose-5-Phosphate 3-Epimerase | D-Ribulose 5-phosphate <-> D-Xylulose 5-phosphate | cytoplasm | 5.1.3.1 | rpe | -
Phosphoketolase (xylulose-5-phosphate utilizing) | Phosphate + D-Xylulose 5-phosphate -> Acetyl phosphate + Glyceraldehyde 3-phosphate + H2O | cytoplasm | - | LHE_RS14630 | -
Ribose-5-phosphate isomerase | Alpha-D-Ribose 5-phosphate <-> D-Ribulose 5-phosphate | cytoplasm | 5.3.1.6 | rpiA | -

Genes: LHE_RS14630, LHE_RS21250, rpe, pfkA, LHE_RS15775, gndA, rpiA, LHE_RS15310